Carotenoid biosynthesis in an organism or community that the file does not name
Subsystem of Rhodoluna_SEED_model (celawson87/reverseEcology), a genome-scale metabolic model of an organism or community that the file does not name. It holds 3 reactions and 1 gene.
The model file names no subsystems; reactions are grouped by the subsystem or pathway that their identifiers have in BiGG, VMH, KEGG or MetaCyc, so a group may be only a fragment of its pathway.

- 2 Geranylgeranyl diphosphate => PPi + Prephytoene diphosphate in the cytosol_0. Geranylgeranyl-diphosphate:geranylgeranyl-diphosphate (EC 2.5.1.32), encoded by Rhodoluna_CDS_1057.
- Prephytoene diphosphate => Phytoene + PPi in the cytosol_0. prephytoene diphosphate:geranylgeranyl-diphosphate (EC 2.5.1.32), encoded by Rhodoluna_CDS_1057.
- Prephytoene diphosphate => 15-cis-Phytoene + PPi in the cytosol_0. prephytoene diphosphate:geranylgeranyl-diphosphate (EC 2.5.1.32), encoded by Rhodoluna_CDS_1057.